Model Exported from COBRA Toolbox (emilpaulitz/PCM): Carotenoid metabolism
Organism: Arabidopsis thaliana
35 reactions and 22 genes.

1. geranylgeranyl-diphosphate:geranylgeranyl-diphosphate geranylgeranyltransferase (prephytoene-diphosphate-forming); 2.5.2.32 (R02065), EC 2.5.1.32, 2.5.1.148
   2 Geranylgeranyl_diphosphate <-> Diphosphate, Pyrophosphate + Prephytoene diphosphate  (chloroplast)
   Genes: lcl_NW_015796120.1_prot_XP_016447683.1_4167
   Rhea 22296, 22297; KEGG R02065; MetaNetX MNXR146007

2. prephytoene diphosphate:geranylgeranyl-diphosphate geranylgeranyltransferase; 2.5.2.32 (R04218), EC 2.5.1.32
   Prephytoene diphosphate <-> Diphosphate, Pyrophosphate + 15-cis-Phytoene  (chloroplast)
   Genes: PSY [AT5G17230]
   Rhea 34479, 34480; KEGG R04218; MetaNetX MNXR148605

3. 15-cis-phytoene:plastoquinone oxidoreductase (R09652), EC 1.3.5.5
   15-cis-Phytoene + 2 Plastoquinone-9 -> 2 Plastoquinol-9 + 9,15,9'-tricis-zeta-Carotene  (chloroplast)
   Genes: lcl_NW_015814914.1_prot_XP_016498101.1_12167 or lcl_NW_015814914.1_prot_XP_016498102.1_12168 or lcl_NW_015916480.1_prot_XP_016466198.1_59076
   KEGG R09652; MetaNetX MNXR113066

4. 9,15,9'-tricis-zeta-carotene cis-trans-isomerase (R09655), EC 5.2.1.12
   9,15,9'-tricis-zeta-Carotene <-> 9,9'-dicis-zeta-Carotene  (chloroplast)
   Genes: Z-ISO [At1g10830]
   Rhea 30967, 30968; KEGG R09655; MetaNetX MNXR113069

5. 9,9'-dicis-zeta-carotene:quinone oxidoreductase (R09656), EC 1.3.5.6
   Quinone + 9,9'-dicis-zeta-Carotene <-> Hydroquinone + 7,9,9'-tricis-Neurosporene  (chloroplast)
   Genes: LOC107772271 or LOC107830915 or lcl_NW_015858792.1_prot_XP_016514085.1_26569 or lcl_NW_015892502.1_prot_XP_016447255.1_42033
   KEGG R09656; MetaNetX MNXR113070

6. 7,9,9'-tricis-neurosporene:quinone oxidoreductase (R09658), EC 1.3.5.6
   Quinone + 7,9,9'-tricis-Neurosporene <-> Hydroquinone + 7,9,7',9'-tetracis-Lycopene  (chloroplast)
   Genes: LOC107772271 or LOC107830915 or lcl_NW_015858792.1_prot_XP_016514085.1_26569 or lcl_NW_015892502.1_prot_XP_016447255.1_42033
   KEGG R09658; MetaNetX MNXR113072

7. 15-cis-phytoene:plastoquinone oxidoreductase (R09653), EC 1.3.5.5
   15-cis-Phytoene + Plastoquinone-9 -> Plastoquinol-9 + 15,9'-dicis-Phytofluene  (chloroplast)
   Genes: lcl_NW_015814914.1_prot_XP_016498101.1_12167 or lcl_NW_015814914.1_prot_XP_016498102.1_12168 or lcl_NW_015916480.1_prot_XP_016466198.1_59076
   KEGG R09653; MetaNetX MNXR113067

8. 15,9'-dicis-phytofluene:plastoquinone oxidoreductase (R09654), EC 1.3.5.5
   Plastoquinone-9 + 15,9'-dicis-Phytofluene -> Plastoquinol-9 + 9,15,9'-tricis-zeta-Carotene  (chloroplast)
   Genes: lcl_NW_015814914.1_prot_XP_016498101.1_12167 or lcl_NW_015814914.1_prot_XP_016498102.1_12168 or lcl_NW_015916480.1_prot_XP_016466198.1_59076
   KEGG R09654; MetaNetX MNXR113068

9. prephytoene diphosphate:geranylgeranyl-diphosphate geranylgeranyltransferase; 2.5.2.32 (R07270), EC 2.5.1.32
   Prephytoene diphosphate -> Diphosphate, Pyrophosphate + all-trans-Phytoene  (chloroplast)
   Genes: LOC107824030 or lcl_NW_015796120.1_prot_XP_016447683.1_4167
   KEGG R07270; MetaNetX MNXR149847

10. 15-cis-phytoene:plastoquinone oxidoreductase (R04786), EC 1.3.5.5
   NAD+ + all-trans-Phytoene -> NADH + H+, proton + all-trans-Phytofluene  (chloroplast)
   Genes: lcl_NW_015814914.1_prot_XP_016498101.1_12167 or lcl_NW_015814914.1_prot_XP_016498102.1_12168 or lcl_NW_015916480.1_prot_XP_016466198.1_59076
   KEGG R04786; MetaNetX MNXR109115

11. zeta-Carotene, hydrogen-donor:oxygen oxidoreductase (R04798), EC 1.3.5.6, 1.3.99.30
   NADH + O2, oxygen + H+, proton + all-trans-zeta-Carotene -> 2 H2O, water + NAD+ + all-trans-Neurosporene  (chloroplast)
   Genes: lcl_NW_015858792.1_prot_XP_016514085.1_26569 or lcl_NW_015892502.1_prot_XP_016447255.1_42033
   KEGG R04798; MetaNetX MNXR109123

12. alpha-carotene,reduced ferredoxin [iron-sulfur] cluster:oxygen 3-oxidoreductase (R07530), EC 1.14.15.24
   O2, oxygen + 2 H+, proton + 2 Reduced ferredoxin + alpha-Carotene <-> H2O, water + 2 Oxidized ferredoxin + Zeinoxanthin  (chloroplast)
   Genes: lcl_NW_015830790.1_prot_XP_016504290.1_17749 or lcl_NW_015917441.1_prot_XP_016467042.1_59830 or lcl_NW_015947757.1_prot_XP_016489301.1_79836
   KEGG R07530; MetaNetX MNXR139544

13. zeinoxanthin,[reduced NADPH---hemoprotein reductase]:oxygen oxidoreductase (3-hydroxylating) (R07531), EC 1.14.14.158
   O2, oxygen + H+, proton + [Reduced NADPH---hemoprotein reductase] + Zeinoxanthin <-> H2O, water + [Oxidized NADPH---hemoprotein reductase] + Lutein  (chloroplast)
   Genes: lcl_NW_015875038.1_prot_XP_016435695.1_31628 or lcl_NW_015927625.1_prot_XP_016475396.1_67333
   KEGG R07531; MetaNetX MNXR139545

14. echinenone,reduced ferredoxin [iron-sulfur] cluster:oxygen 3-oxidoreductase (R07561), EC 1.14.15.24
   O2, oxygen + 2 H+, proton + 2 Reduced ferredoxin + Echinenone <-> H2O, water + 2 Oxidized ferredoxin + 3'-Hydroxyechinenone  (chloroplast)
   Genes: lcl_NW_015830790.1_prot_XP_016504290.1_17749 or lcl_NW_015917441.1_prot_XP_016467042.1_59830 or lcl_NW_015947757.1_prot_XP_016489301.1_79836
   KEGG R07561; MetaNetX MNXR149977

15. echinenone,reduced ferredoxin [iron-sulfur] cluster:oxygen 3-oxidoreductase (R07562), EC 1.14.15.24
   O2, oxygen + 2 H+, proton + 2 Reduced ferredoxin + Echinenone <-> H2O, water + 2 Oxidized ferredoxin + 3-Hydroxyechinenone  (chloroplast)
   Genes: lcl_NW_015830790.1_prot_XP_016504290.1_17749 or lcl_NW_015917441.1_prot_XP_016467042.1_59830 or lcl_NW_015947757.1_prot_XP_016489301.1_79836
   KEGG R07562; MetaNetX MNXR149978

16. 3'-hydroxyechinenone,reduced ferredoxin [iron-sulfur] cluster:oxygen 3-oxidoreductase (R07569), EC 1.14.15.24
   O2, oxygen + 2 H+, proton + 2 Reduced ferredoxin + 3'-Hydroxyechinenone <-> H2O, water + 2 Oxidized ferredoxin + Adonixanthin  (chloroplast)
   Genes: lcl_NW_015830790.1_prot_XP_016504290.1_17749 or lcl_NW_015917441.1_prot_XP_016467042.1_59830 or lcl_NW_015947757.1_prot_XP_016489301.1_79836
   KEGG R07569; MetaNetX MNXR149988

17. 3-hydroxyechinenone,reduced ferredoxin [iron-sulfur] cluster:oxygen 3-oxidoreductase (R07570), EC 1.14.15.24
   O2, oxygen + 2 H+, proton + 2 Reduced ferredoxin + 3-Hydroxyechinenone <-> H2O, water + 2 Oxidized ferredoxin + Adonixanthin  (chloroplast)
   Genes: lcl_NW_015830790.1_prot_XP_016504290.1_17749 or lcl_NW_015917441.1_prot_XP_016467042.1_59830 or lcl_NW_015947757.1_prot_XP_016489301.1_79836
   KEGG R07570; MetaNetX MNXR149989

18. alpha-carotene,[reduced NADPH---hemoprotein reductase]:oxygen oxidoreductase (3-hydroxylating) (R07850), EC 1.14.14.158
   O2, oxygen + H+, proton + [Reduced NADPH---hemoprotein reductase] + alpha-Carotene <-> H2O, water + [Oxidized NADPH---hemoprotein reductase] + alpha-Cryptoxanthin  (chloroplast)
   Genes: lcl_NW_015875038.1_prot_XP_016435695.1_31628 or lcl_NW_015927625.1_prot_XP_016475396.1_67333
   KEGG R07850; MetaNetX MNXR111434

19. alpha-cryptoxanthin,reduced ferredoxin [iron-sulfur] cluster:oxygen 3-oxidoreductase (R07851), EC 1.14.15.24
   O2, oxygen + 2 H+, proton + 2 Reduced ferredoxin + alpha-Cryptoxanthin <-> H2O, water + 2 Oxidized ferredoxin + Lutein  (chloroplast)
   Genes: lcl_NW_015830790.1_prot_XP_016504290.1_17749 or lcl_NW_015917441.1_prot_XP_016467042.1_59830 or lcl_NW_015947757.1_prot_XP_016489301.1_79836
   KEGG R07851; MetaNetX MNXR111435

20. rxn04770 (R06961)
   O2, oxygen + 2 alpha-Zeacarotene <-> 2 H2O, water + 2 delta-Carotene  (chloroplast)
   KEGG R06961; MetaNetX MNXR110684
   Note: GPR unknown but connects the carotenoid metabolism

21. carotenoid beta-end group lyase (decyclizing); 5.5.1.19 (R06962)
   delta-Carotene -> alpha-Carotene  (chloroplast)
   Genes: LOC107802057 or lcl_NW_015804524.1_prot_XP_016489181.1_7950 or lcl_NW_015879430.1_prot_XP_016437162.1_32947
   KEGG R06962; MetaNetX MNXR145420

22. carotenoid psi-end group lyase (decyclizing); 5.5.1.18 (R07840)
   delta-Carotene <-> epsilon-Carotene  (chloroplast)
   Genes: LUT2 [AT5G57030]
   Rhea 53128, 53129; KEGG R07840; MetaNetX MNXR145424

23. cytochrome P-450 reductase (R08551), EC 1.6.2.4
   NADPH + [Oxidized NADPH---hemoprotein reductase] <-> NADP+ + [Reduced NADPH---hemoprotein reductase]  (chloroplast)
   Genes: lcl_NW_015803093.1_prot_XP_016482840.1_7383
   KEGG R08551; MetaNetX MNXR150331
   Note: Probably in the ER; noother way to reduce this compound was found

24. Neurosporene, hydrogen-donor:oxygen oxidoreductase (R04800), EC 1.3.5.6, 1.3.99.30
   NADH + O2, oxygen + H+, proton + all-trans-Neurosporene -> 2 H2O, water + NAD+ + Lycopene  (chloroplast)
   Genes: lcl_NW_015858792.1_prot_XP_016514085.1_26569 or lcl_NW_015892502.1_prot_XP_016447255.1_42033
   KEGG R04800; MetaNetX MNXR109125

25. carotenoid beta-end group lyase (decyclizing) (R05341), EC 5.5.1.19
   Lycopene -> gamma-carotene  (chloroplast)
   Genes: LOC107802057 or lcl_NW_015804524.1_prot_XP_016489181.1_7950 or lcl_NW_015879430.1_prot_XP_016437162.1_32947
   Rhea 32219, 32220; KEGG R05341; MetaNetX MNXR145426

26. carotenoid beta-end group lyase (decyclizing) (R03824), EC 5.5.1.19
   gamma-carotene -> beta-Carotene  (chloroplast)
   Genes: LOC107802057 or lcl_NW_015804524.1_prot_XP_016489181.1_7950 or lcl_NW_015879430.1_prot_XP_016437162.1_32947
   Rhea 32239, 32240; KEGG R03824; MetaNetX MNXR100063

27. beta-carotene,reduced ferredoxin [iron-sulfur] cluster:oxygen 3-oxidoreductase (R07558), EC 1.14.15.24
   O2, oxygen + 2 H+, proton + 2 Reduced ferredoxin + beta-Carotene -> H2O, water + 2 Oxidized ferredoxin + beta-Cryptoxanthin  (chloroplast)
   Genes: lcl_NW_015830790.1_prot_XP_016504290.1_17749 or lcl_NW_015917441.1_prot_XP_016467042.1_59830 or lcl_NW_015947757.1_prot_XP_016489301.1_79836
   KEGG R07558; MetaNetX MNXR111179

28. beta-cryptoxanthin,reduced ferredoxin [iron-sulfur] cluster:oxygen 3-oxidoreductase (R07559), EC 1.14.15.24
   O2, oxygen + 2 H+, proton + 2 Reduced ferredoxin + beta-Cryptoxanthin -> H2O, water + 2 Oxidized ferredoxin + Zeaxanthin  (chloroplast)
   Genes: lcl_NW_015830790.1_prot_XP_016504290.1_17749 or lcl_NW_015917441.1_prot_XP_016467042.1_59830 or lcl_NW_015947757.1_prot_XP_016489301.1_79836
   KEGG R07559; MetaNetX MNXR111180

29. zeaxanthin,NADH:oxygen oxidoreductase (R10070), EC 1.14.15.21
   2 O2, oxygen + 4 H+, proton + 4 Reduced ferredoxin + Zeaxanthin -> 2 H2O, water + 4 Oxidized ferredoxin + Violaxanthin  (chloroplast)
   KEGG R10070; MetaNetX MNXR113453

30. violaxanthin:ascorbate oxidoreductase (R07178), EC 1.23.5.1
   Ascorbate + Violaxanthin -> H2O, water + Dehydroascorbate + Antheraxanthin  (chloroplast)
   KEGG R07178; MetaNetX MNXR151763

31. beta-carotene,reduced ferredoxin [iron-sulfur] cluster:oxygen 3-oxidoreductase (R09747), EC 1.14.15.24
   2 O2, oxygen + 4 H+, proton + 4 Reduced ferredoxin + beta-Carotene -> 2 H2O, water + 4 Oxidized ferredoxin + Zeaxanthin  (chloroplast)
   Genes: lcl_NW_015830790.1_prot_XP_016504290.1_17749 or lcl_NW_015917441.1_prot_XP_016467042.1_59830 or lcl_NW_015947757.1_prot_XP_016489301.1_79836
   KEGG R09747; MetaNetX MNXR113157

32. carotenoid psi-end group lyase (decyclizing); 5.5.1.18 (R06960)
   all-trans-Neurosporene <-> alpha-Zeacarotene  (chloroplast)
   Genes: LUT2 [AT5G57030]
   KEGG R06960; MetaNetX MNXR110683

33. carotenoid beta-end group lyase (decyclizing); 5.5.1.19 (R04801)
   all-trans-Neurosporene <-> beta-Zeacarotene  (chloroplast)
   Genes: LYC [AT3G10230]
   Rhea 67976, 67977; KEGG R04801; MetaNetX MNXR109126

34. carotenoid beta-end group lyase (decyclizing); 5.5.1.19 (R07856)
   beta-Zeacarotene <-> 7,8-Dihydro-beta-carotene  (chloroplast)
   Genes: LYC [AT3G10230]
   Rhea 67980, 67981; KEGG R07856; MetaNetX MNXR111439

35. 15-cis-phytoene:acceptor oxidoreductase (R04787), EC 1.3.5.5, 1.3.99.30
   NAD+ + all-trans-Phytofluene -> NADH + H+, proton + all-trans-zeta-Carotene  (chloroplast)
   Genes: lcl_NW_015814914.1_prot_XP_016498101.1_12167 or lcl_NW_015814914.1_prot_XP_016498102.1_12168 or lcl_NW_015916480.1_prot_XP_016466198.1_59076
   KEGG R04787; MetaNetX MNXR109116

Genes: LOC107802057, lcl_NW_015804524.1_prot_XP_016489181.1_7950, lcl_NW_015879430.1_prot_XP_016437162.1_32947, lcl_NW_015814914.1_prot_XP_016498101.1_12167, lcl_NW_015814914.1_prot_XP_016498102.1_12168, lcl_NW_015916480.1_prot_XP_016466198.1_59076, lcl_NW_015858792.1_prot_XP_016514085.1_26569, lcl_NW_015892502.1_prot_XP_016447255.1_42033, lcl_NW_015830790.1_prot_XP_016504290.1_17749, lcl_NW_015917441.1_prot_XP_016467042.1_59830, lcl_NW_015947757.1_prot_XP_016489301.1_79836, lcl_NW_015875038.1_prot_XP_016435695.1_31628, lcl_NW_015927625.1_prot_XP_016475396.1_67333, LOC107772271, LOC107830915, lcl_NW_015803093.1_prot_XP_016482840.1_7383, lcl_NW_015796120.1_prot_XP_016447683.1_4167, LOC107824030, LUT2, LYC, Z-ISO, PSY